One subsystem of SRR9222241.asm1 (Gibbons-Lab/2021_microbiome_course_data), a genome-scale metabolic model of an organism or community that the file does not name: 3 reactions and 3 genes.
The model file names no subsystems; reactions are grouped by the subsystem or pathway that their identifiers have in BiGG, VMH, KEGG or MetaCyc, so a group may be only a fragment of its pathway.

- N-Acetyl-D-glucosamine 1-phosphate + UTP + H+ => Diphosphate + UDP-N-acetyl-D-glucosamine in the cytosol. UDP-N-acetylglucosamine diphosphorylase, encoded by k79_31_69.
- Phosphoenolpyruvate + UDP-N-acetyl-D-glucosamine => Phosphate + UDP-N-acetyl-3-O-(1-carboxyvinyl)-D-glucosamine in the cytosol. UDP-N-acetylglucosamine 1-carboxyvinyltransferase, encoded by k79_83_80.
- Undecaprenyl-diphospho-N-acetylmuramoyl-L-alanyl-gamma-D-glutamyl-L-lysyl-D-alanyl-D-alanine + UDP-N-acetyl-D-glucosamine <=> Undecaprenyl-diphospho-N-acetylmuramoyl-(N-acetylglucosamine)-L-alanyl-gamma-D-glutamyl-L-lysyl-D-alanyl-D-alanine + UDP + H+ in the cytosol. UDP-N-acetylglucosamine-N-acetylmuramyl-(pentapeptide)pyrophosphoryl-undecaprenol N-acetylglucosamine transferase, encoded by k79_26_5.

Genes: k79_83_80, k79_31_69, k79_26_5

Subsystem: Cell Wall/Membrane/Envelope Metabolism